Organism: Homo sapiens
Category: Metabolic

Description:
A triglyceride (TG, triacylglycerol, TAG, or triacylglyceride) is an ester derived from glycerol and three fatty acids. Triglycerides are the main constituents of body fat in humans and other animals, as well as vegetable fat. They are also present in the blood to enable the bidirectional transference of adipose fat and blood glucose from the liver, and are a major component of human skin oils. (Wikipedia) De novo biosynthesis of triglycerides is also known as the phosphatidic acid pathway, and it is mainly associated with the liver and adipose tissue. All membrane-localized enzymes are coloured dark green in the image. First, dihydroxyacetone phosphate (or glycerone phosphate) from glycolysis is used by the cytosolic enzyme glycerol-3-phosphate dehydrogenase [NAD(+)] to synthesize sn-glycerol 3-phosphate. Second, the mitochondrial outer membrane enzyme glycerol-3-phosphate acyltransferase esterifies an acyl-group to the sn-1 position of sn-glycerol 3-phosphate to form 1-acyl-sn-glycerol 3-phosphate (lysophosphatidic acid or LPA). The next three steps are localized to the endoplasmic reticulum membrane. The enzyme 1-acyl-sn-glycerol-3-phosphate acyltransferase converts LPA into phosphatidic acid (1,2-diacyl-sn-glycerol 3-phosphate) by esterifying an acyl-group to the sn-2 position of the glycerol backbone. Next, magnesium-dependent phosphatidate phosphatase catalyzes the conversion of phosphatidic acid into diacylglycerol. Last, the enzyme diacylglycerol O-acyltransferase synthesizes triacylglycerol from diacylglycerol and a fatty acyl-CoA.

Reactions and transport:
1. NADH + Dihydroxyacetone phosphate + Hydrogen Ion => NAD + Glycerol 3-phosphate; catalysed by Glycerol-3-phosphate dehydrogenase [NAD(+)], cytoplasmic (GPD1)
2. Anteisoheneicosanoyl-CoA + Glycerol 3-phosphate => Coenzyme A + LPA(a-21:0/0:0); catalysed by Glycerol-3-phosphate acyltransferase 1, mitochondrial (GPAM)
3. Anteisoheptadecanoyl-CoA + LPA(a-21:0/0:0) => Coenzyme A + PA(a-21:0/a-17:0); catalysed by 1-acyl-sn-glycerol-3-phosphate acyltransferase alpha (AGPAT1)
4. Water + PA(a-21:0/a-17:0) => DG(a-21:0/a-17:0/0:0) + Phosphate; catalysed by Phosphatidate phosphatase LPIN1 (LPIN1)
5. DG(a-21:0/a-17:0/0:0) + Decanoyl-CoA => Coenzyme A + TG(a-21:0/a-17:0/10:0); catalysed by Diacylglycerol O-acyltransferase 1 (DGAT1)

Linked pathways:
Glycolysis via Dihydroxyacetone phosphate

Proteins:
Glycerol-3-phosphate acyltransferase 1, mitochondrial (GPAM, Q9HCL2); Glycerol-3-phosphate dehydrogenase [NAD(+)], cytoplasmic (GPD1, P21695); 1-acyl-sn-glycerol-3-phosphate acyltransferase alpha (AGPAT1, Q99943); Diacylglycerol O-acyltransferase 1 (DGAT1, O75907); Phosphatidate phosphatase LPIN1 (LPIN1, Q14693)

Metabolites:
Anteisoheneicosanoyl-CoA; Anteisoheptadecanoyl-CoA; Coenzyme A; DG(a-21:0/a-17:0/0:0); Decanoyl-CoA; Dihydroxyacetone phosphate; Glycerol 3-phosphate; Hydrogen Ion; LPA(a-21:0/0:0); NAD; NADH; PA(a-21:0/a-17:0); Phosphate; TG(a-21:0/a-17:0/10:0); Water

References:
PMID 18238778, PMID 21873652, PMID 16214399, PMID 8944226, PMID 24549054, PMID 7772607, PMID 14702039, PMID 17974005

Pathway: De Novo Triacylglycerol Biosynthesis TG(a-21:0/a-17:0/10:0) (SMP0038299, PW039203)